AGORA2 Streptococcus agalactiae GB00900, a genome-scale metabolic model of Streptococcus agalactiae GB00900: subsystems with one or two reactions

Benzoate degradation
- 2-Hydroxymuconate <=> 4-Oxalocrotonate in the cytosol. 4-oxalocrotonate tautomerase (EC 5.3.2.6), encoded by SAG0352_RS0104440.
- 2-Carboxy-2,5-dihydro-5-oxofuran-2-acetate + H+ => 5-Oxo-4,5-dihydrofuran-2-acetate + CO2 in the cytosol. 4-carboxymuconolactone decarboxylase (EC 4.1.1.44), encoded by QOR44_RS02390 [WP_000660666.1] or SAG0352_RS0105330.

Zeatin biosynthesis
- ATP + Dimethylallyl diphosphate + H+ <=> Isopentenyladenosine-5-triphosphate + Diphosphate in the cytosol. 2-Isopentenyl-diphosphate:ATP delta2-isopentenyltransferase, encoded by SAG0352_RS0105730 or WP_000690162.1.
- ADP + Dimethylallyl diphosphate + H+ <=> Isopnetenyladenosine-5-diphosphate + Diphosphate in the cytosol. 2-Isopentenyl-diphosphate:ADP delta2-isopentenyltransferase, encoded by WP_000690162.1 or SAG0352_RS0105730.

Toluene degradation
- (Hydroxymethylphenyl)succinyl-CoA + NAD+ <=> Benzoylsuccinyl-CoA + H+ + NADH in the cytosol. (3S)-3-Hydroxyacyl-CoA:NAD+ oxidoreductase, encoded by SAG0352_RS0107130.
- 4-Methylmuconolactone <=> 3-Methylmuconolactone in the cytosol. 4-Carboxymethyl-4-methylbut-2-en-1,4-olide methylmutase, encoded by WP_001182532.1.

Carbon fixation pathways in prokaryotes
- 3-hydroxypropanoyl-CoA(4-) <=> H2O + acryloyl-CoA(4-) in the cytosol. 3-Hydroxypropionyl-CoA hydro-lyase, encoded by WP_000667365.1.

Plant polysaccharide degradation
- Apigenin 7-O-beta-D-glucoside + UDP-apiose <=> Apigenin 7-O-[beta-D-apiosyl-(1->2)-beta-D-glucoside] + H+ + UDP in the cytosol. UDP-apiose:apigenin 7-O-beta-D-glucoside 2-O-beta-D-apiofuranosyltransferase, encoded by SAG0352_RS0109585.
- Digalacturonate + H2O <=> 2 D-Galacturonate in the cytosol. Digalacturonate hydrolase, encoded by SAG0352_RS0110005.

N-glycan degradation
- CMP-N-acetyl-beta-neuraminate(2-) + alpha-N-acetylneuraminosyl-(2->3)-beta-D-galactosyl-(1->4)-beta-D-glucosylceramide(1-) <=> CMP + GD3 + H+ in the cytosol. CMP-N-acetylneuraminate:alpha-N-acetylneuraminyl-2,3-beta-D-galactoside alpha-2,8-N-acetylneuraminyltransferase, encoded by SAG0352_RS0108335.
- alpha-N-Acetylneuraminyl-2,3-beta-D-galactosyl-R + CMP-N-acetyl-beta-neuraminate(2-) <=> alpha-N-Acetylneuraminyl-2,8-alpha-N-acetylneuraminyl-2,3-beta-D- galactosyl-R + CMP + H+ in the cytosol. CMP-N-acetylneuraminate:alpha-N-acetylneuraminyl-2,3-beta-D-galactoside alpha-2,8-N-acetylneuraminyltransferase, encoded by SAG0352_RS0108335.

Ascorbate and aldarate metabolism
- L-ascorbate-6-phosphate + H2O => 3-keto-L-gulonate-6-phosphate + H+ in the cytosol. L-ascorbate 6-phosphate lactonase (EC 3.1.1.-), encoded by SAG0352_RS0110360.
- D-Galactarate => 5-Dehydro-4-deoxy-D-glucarate + H2O in the cytosol. galactarate dehydratase (EC 4.2.1.42), encoded by SAG0352_RS0102820 or WP_000277598.1 or SAG0352_RS0101390.

Biotin metabolism
- Holocarboxylase (biotin covalent bound to Lys residue of apoC) + ATP + Bicarbonate => ADP + Carboxybiotin-carboxyl-carrier protein + H+ + phosphate in the cytosol. biotin-carboxyl-carrier-protein:carbon-dioxide ligase (ADP-forming), encoded by (unknown gene and SAG0352_RS0107910 and SAG0352_RS0107900 and SAG0352_RS0100170) or WP_001084004.1.
- S-Adenosyl-L-methionine + Dethiobiotin + Sulfur => Biotin + 5-Deoxyadenosine + H+ + L-methionine in the cytosol. Biotin synthase (EC 2.8.1.6), encoded by 1154943.3.1605.peg.

Atrazine degradation
- Biuret + H2O <=> Allophanate + Ammonium in the cytosol. biuret amidohydrolase, encoded by SAG0352_RS0110145 or def [WP_001272875.1] or WP_000594935.1 or SAG0352_RS0102400.
- Biuret + H2O + H+ <=> CO2 + Ammonium + Urea in the cytosol. Biuret amidohydrolase, encoded by SAG0352_RS0102400 or WP_000594935.1 or def [WP_001272875.1] or SAG0352_RS0110145.

C5-branched dibasic acid metabolism
- (3S)-Citryl-CoA <=> Acetyl-CoA + H+ + Oxaloacetate in the cytosol. (3S)-citryl-CoA oxaloacetate-lyase (acetyl-CoA-forming), encoded by SAG0352_RS0103965 or WP_000134312.1.
- 2-Oxobutanoate + CO2 <=> H+ + Methyloxaloacetate in the cytosol. methyloxaloacetate carboxy-lyase (2-oxobutanoate-forming), encoded by WP_000348821.1 or SAG0352_RS0102355.

Steroid metabolism
- 25(S)-trihydroxycoprostanoyl-CoA + NAD+ <=> 3a,7a-Dihydroxy-5b-24-oxocholestanoyl-CoA + H+ + NADH in the cytosol. 3alpha,7alpha,24-trihydroxy-5beta-cholestanoyl-CoA oxidoreductase (NAD), encoded by SAG0352_RS0107130.

tRNA Charging
- L-Glutamyl-tRNA(Glu) + H+ + NADPH => L-Glutamate 1-semialdehyde + NADP+ + tRNA (Glu) in the cytosol. glutamyl-tRNA reductase (EC 1.2.1.70), no gene assigned.
- ATP + L-glutamate + tRNA (Glu) => AMP + L-Glutamyl-tRNA(Glu) + Diphosphate in the cytosol. Glutamyl-tRNA synthetase (EC 6.1.1.17), encoded by SAG0352_RS0110580.

Sphingolipid metabolism
- H2O + sphingomyelin betaine => choline phosphate(1-) + N-acylsphingosine + H+ in the cytosol. Sphingomyelin Phosphodiesterase (EC 3.1.4.12), encoded by WP_000033934.1 or SAG0352_RS0109915.

Biosynthesis of siderophore group nonribosomal peptides
- H2O + Isochorismate => 2,3-Dihydro-2,3-dihydroxybenzoate + Pyruvate in the cytosol. isochorismatase (EC 3.3.2.1), encoded by SAG0352_RS0107195 or WP_000158740.1 or WP_000128173.1.

Lipopolysaccharide biosynthesis
- CTP + 3-Deoxy-D-manno-2-octulosonate => CMP-3-deoxy-D-manno-octulosonate + Diphosphate in the cytosol. 3-deoxy-manno-octulosonate cytidylyltransferase (EC 2.7.7.38), encoded by QOR44_RS09075 [WP_000664686.1] or SAG0352_RS0110050.
- dTDP-4-dehydro-6-deoxy-L-mannose(2-) + H+ + NADPH <=> dTDP-L-rhamnose + NADP+ in the cytosol. dTDP-4-dehydrorhamnose reductase, reversible (EC 1.1.1.133), encoded by SAG0352_RS0102860 or SAG0352_RS0102860.

Histone phosphorylation
- Protein serine <=> [Protein]-D-serine in the cytosol. [Protein]-L-serine epimerase, encoded by WP_000378349.1 or SAG0352_RS0107475.
- ATP + Protein histidine => ADP + H+ + Protein N-pros-phosphohistidine in the cytosol. ATP:protein-L-histidine N(pi)-phosphotransferase, encoded by SAG0352_RS0101535 or WP_000047534.1.

Limonene and pinene degradation
- cis-2-Methyl-5-isopropylhexa-2,5-dienal + H2O + NAD+ <=> cis-2-Methyl-5-isopropylhexa-2,5-dienoic acid + 2 H+ + NADH in the cytosol. cis-2-Methyl-5-isopropylhexa-2,5-dienal dehydrogenase, encoded by SAG0352_RS0103875 or WP_000542446.1.
- H2O + NAD+ + trans-2-Methyl-5-isopropylhexa-2,5-dienal <=> 2 H+ + NADH + trans-2-Methyl-5-isopropylhexa-2,5-dienoic acid in the cytosol. trans-2-Methyl-5-isopropylhexa-2,5-dienal dehydrogenase, encoded by WP_000542446.1 or SAG0352_RS0103875.

Primary amine metabolism
- H2O + N-Methyl-2-oxoglutaramate <=> 2-Oxoglutarate + methylammonium in the cytosol. N-Methyl-2-oxoglutaramate methylamidohydrolase, encoded by WP_001875682.1 or WP_000392200.1 or WP_000824615.1 or WP_000511832.1 or WP_000231326.1.

Citric acid cycle
- ITP(3-) + Oxaloacetate => CO2 + IDP(3-) + Phosphoenolpyruvate in the cytosol. ITP oxaloacetate carboxy lyase adding ITP phosphoenolpyruvate forming, irreversible, encoded by SAG0352_RS0103930 or WP_000595814.1.

Unassigned
- H+ + Oxaloacetate => CO2 + Pyruvate in the cytosol. Oxaloacetate Decarboxylase (EC 1.1.1.38, 1.1.1.40, 4.1.1.-, 4.1.1.3), encoded by WP_000348821.1 or SAG0352_RS0102355.
- ATP + D-glycerate => 3-Phospho-D-glycerate + ADP + H+ in the cytosol. ATP:(R)-Glycerate 3-Phosphotransferase Ec:2.7.1.31, encoded by SAG0352_RS0109700 or SAG0352_RS0101055 or SAG0352_RS0100350 or WP_000869908.1.

Cyanoamino acid metabolism
- (Z)-Phenylacetaldehyde oxime <=> Benzyl cyanide + H2O in the cytosol. (Z)-phenylacetaldehyde-oxime hydro-lyase, encoded by SAG0352_RS0107075 or WP_000369172.1 or WP_000625941.1.

Oxidative phosphorylation
- H2O + Diphosphate => H+ + 2 phosphate in the cytosol. Inorganic Diphosphatase (EC 3.6.1.1), encoded by QOR44_RS06870 [WP_000036019.1] or SAG0352_RS0102725.

Lipoate metabolism
- ATP + Lipoate <=> lipoyl-AMP(1-) + Diphosphate in the cytosol. RE1944 (EC 2.3.1.65), encoded by SAG0352_RS0103890 or SAG0352_RS0103390.

Selenoamino acid metabolism
- H2O + Se-Adenosylselenohomocysteine => Adenosine + Selenohomocysteine in the cytosol. Se-Adenosylselenohomocysteine Hydrolase (EC 3.3.1.1), encoded by SAG0352_RS0107195 or WP_000158740.1 or WP_000128173.1.
- ATP + H+ + selenate => Adenylylselenate + Diphosphate in the cytosol. Selenate Adenylyltransferase (EC 2.7.7.4), encoded by WP_000802348.1.

ROS detoxification
- 2 H+ + 2 superoxide => Hydrogen peroxide + O2 in the cytosol. Superoxide Dismutase (EC 1.15.1.1), encoded by SAG0352_RS0100375.
- Hydrogen peroxide + Reduced thioredoxin => 2 H2O + Oxidized thioredoxin in the cytosol. hydrogen peroxide reductase (thioredoxin) (EC 1.11.1.7), encoded by SAG0352_RS0106915.

Taurine and hypotaurine metabolism
- H2O + Hypotaurine + NAD+ <=> H+ + NADH + Taurine in the cytosol. Hypotaurine:NAD+ Oxidoreductase, encoded by WP_000043884.1.
- L-arginine + Taurine <=> Ornithine + Taurocyamine in the cytosol. L-arginine:taurine amidinotransferase, encoded by fsa [WP_000873297.1] or SAG0352_RS0110315 or SAG0352_RS0104955.

Others
- ATP + Dephospho-CoA + H+ <=> Adenine + 2-(5-triphosphoribosyl)-3-dephospho-CoA in the cytosol. triphosphoribosyl-dephospho-CoA synthase, encoded by upp [WP_000514490.1] or WP_047198435.1 or SAG0352_RS0107545 or SAG0352_RS0102560 or WP_000103845.1.
- H2O + Peptide-L-methionine + Oxidized thioredoxin <=> Peptide-L-methionine (R)-S-oxide + Reduced thioredoxin in the cytosol. Peptide-methionine thioredoxin-disulfide S-oxidoreductase, encoded by SAG0352_RS0103280.

CoA catabolism
- N-[(R)-pantothenoyl]-L-cysteinate + ATP <=> N-((R)-4-Phosphopantothenoyl)-L-cysteine + ADP + H+ in the cytosol. ATP:Pantothenate 4-Phosphotransferase (EC 2.7.1.33), encoded by SAG0352_RS0101145.

Bile acid synthesis
- NAD+ + 5beta-cholestane-3alpha,7alpha,26-triol <=> H+ + NADH + 3alpha,7alpha-dihydroxy-5beta-cholestan-26-al in the cytosol. Alcohol Dehydrogenase Bile Acid Biosynthesis, encoded by SAG0352_RS0110760 or QOR44_RS07990 [WP_001200719.1] or SAG0352_RS0105315.